One subsystem of KBase model GCF_000021025.1, a genome-scale metabolic model of Laribacter hongkongensis HLHK9: 49 reactions and 40 genes.
The model file names no subsystems; reactions are grouped by the subsystem or pathway that their identifiers have in BiGG, VMH, KEGG or MetaCyc, so a group may be only a fragment of its pathway.

1. guanosine-3',5'-bis(diphosphate) 3'-diphosphohydrolase, EC 3.1.7.2
   H2O + Guanosine 3',5'-bis(diphosphate) -> PPi + GDP  (cytosol)
   Genes: LHK_RS02190
   KEGG R00336

2. ATP:AMP phosphotransferase, EC 2.7.4.3
   ATP + AMP + H+ <-> 2 ADP  (cytosol)
   Genes: LHK_RS05215
   KEGG R00127

3. 1-(5-Phospho-D-ribosyl)-5-amino-4-imidazolecarboxylate carboxy-lyase, EC 4.1.1.21
   H+ + 5'-Phosphoribosyl-4-carboxy-5-aminoimidazole -> CO2 + AIR  (cytosol)
   Genes: (LHK_RS14130 and LHK_RS14135) or LHK_RS14130 or LHK_RS14135
   KEGG R04209

4. 2-(Formamido)-N1-(5-phosphoribosyl)acetamidine cyclo-ligase (ADP-forming), EC 6.3.3.1
   ATP + 5'-Phosphoribosylformylglycinamidine <-> ADP + Phosphate + H+ + AIR  (cytosol)
   Genes: LHK_RS02390
   KEGG R04208

5. 2'-Deoxyguanosine 5'-triphosphate:oxydized-thioredoxin 2'-oxidoreductase, EC 1.17.4.2
   GTP + trdrd -> H2O + dGTP + trdox  (cytosol)
   Genes: LHK_RS10250
   KEGG R02020

6. dGTP triphosphohydrolase, EC 3.1.5.1
   H2O + dGTP <-> Deoxyguanosine + Triphosphate  (cytosol)
   Genes: LHK_RS13055
   KEGG R01856

7. Deoxyguanosine:orthophosphate ribosyltransferase, EC 2.4.2.1, 2.4.2.4
   Phosphate + Deoxyguanosine <-> Guanine + deoxyribose-1-phosphate  (cytosol)
   Genes: LHK_RS11170
   KEGG R01969

8. guanosine:phosphate alpha-D-ribosyltransferase, EC 2.4.2.1, 2.4.2.15
   Phosphate + Guanosine <-> Guanine + Ribose 1-phosphate  (cytosol)
   Genes: LHK_RS11170
   KEGG R02147

9. GMP:diphosphate 5-phospho-alpha-D-ribosyltransferase, EC 2.4.2.22, 2.4.2.7, 2.4.2.8
   PRPP + Guanine -> PPi + H+ + GMP  (cytosol)
   Genes: LHK_RS13160
   KEGG R01229

10. ATP:GMP phosphotransferase, EC 2.7.4.8
   ATP + H+ + GMP <-> ADP + GDP  (cytosol)
   Genes: LHK_RS02180 and LHK_RS07265
   KEGG R00332

11. Guanine aminohydrolase, EC 3.5.4.3
   H2O + H+ + Guanine -> NH3 + XAN  (cytosol)
   Genes: LHK_RS00700
   KEGG R01676

12. XMP:pyrophosphate phosphoribosyltransferase, EC 2.4.2.22, 2.4.2.8
   PRPP + XAN -> PPi + H+ + XMP  (cytosol)
   Genes: LHK_RS13160 or LHK_RS01460
   KEGG R02142

13. Xanthosine-5'-phosphate:L-glutamine amido-ligase (AMP-forming), EC 6.3.5.2
   H2O + ATP + L-Glutamine + XMP -> PPi + AMP + L-Glutamate + 3 H+ + GMP  (cytosol)
   Genes: LHK_RS03655
   KEGG R01231

14. IMP:NAD+ oxidoreductase, EC 1.1.1.205
   H2O + NAD + IMP <-> NADH + H+ + XMP  (cytosol)
   Genes: LHK_RS12950 and LHK_RS11985
   KEGG R01130

15. Xanthosine:orthophosphate ribosyltransferase, EC 2.4.2.-, 2.4.2.1
   Phosphate + Xanthosine <-> XAN + Ribose 1-phosphate  (cytosol)
   Genes: LHK_RS11170
   KEGG R02297

16. inosine:phosphate alpha-D-ribosyltransferase, EC 2.4.2.1, 2.4.2.15
   Phosphate + Inosine <-> HYXN + Ribose 1-phosphate  (cytosol)
   Genes: LHK_RS11170
   KEGG R01863

17. IMP:diphosphate phospho-D-ribosyltransferase, EC 2.4.2.8
   PRPP + HYXN -> PPi + H+ + IMP  (cytosol)
   Genes: LHK_RS13160
   KEGG R01132

18. IMP 1,2-hydrolase (decyclizing), EC 2.1.2.3, 3.5.4.10
   H2O + IMP <-> FAICAR  (cytosol)
   Genes: LHK_RS14730
   KEGG R01127

19. 10-Formyltetrahydrofolate:5'-phosphoribosyl-5-amino-4-imidazolecarboxamide formyltransferase, EC 2.1.2.3
   10-Formyltetrahydrofolate + AICAR <-> Tetrahydrofolate + FAICAR  (cytosol)
   Genes: LHK_RS14730
   KEGG R04560

20. 10-Formyltetrahydrofolate:5'-phosphoribosylglycinamide formyltransferase, EC 2.1.2.2
   10-Formyltetrahydrofolate + GAR <-> H+ + Tetrahydrofolate + N-Formyl-GAR  (cytosol)
   Genes: LHK_RS02385
   KEGG R04325

21. 5'-Phosphoribosylformylglycinamide:L-glutamine amido-ligase (ADP-forming), EC 6.3.5.3
   H2O + ATP + L-Glutamine + N-Formyl-GAR -> ADP + Phosphate + L-Glutamate + H+ + 5'-Phosphoribosylformylglycinamidine  (cytosol)
   Genes: LHK_RS05755
   KEGG R04463

22. IMP:L-aspartate ligase (GDP-forming), EC 6.3.4.4
   GTP + L-Aspartate + IMP -> Phosphate + GDP + 2 H+ + Adenylosuccinate  (cytosol)
   KEGG R01135

23. N6-(1,2-dicarboxyethyl)AMP AMP-lyase (fumarate-forming), EC 4.3.2.2
   Adenylosuccinate <-> AMP + Fumarate  (cytosol)
   Genes: LHK_RS11265
   KEGG R01083

24. 1-(5'-Phosphoribosyl)-5-amino-4-(N-succinocarboxamide)-imidazole AMP-lyase, EC 4.3.2.2
   SAICAR <-> H+ + Fumarate + AICAR  (cytosol)
   Genes: LHK_RS11265
   KEGG R04559

25. Deoxyinosine:orthophosphate ribosyltransferase, EC 2.4.2.1, 2.4.2.4
   Phosphate + Deoxyinosine <-> HYXN + deoxyribose-1-phosphate  (cytosol)
   Genes: LHK_RS11170
   KEGG R02748

26. Deoxyadenosine:orthophosphate ribosyltransferase, EC 2.4.2.1
   Phosphate + Deoxyadenosine <-> Adenine + deoxyribose-1-phosphate  (cytosol)
   Genes: LHK_RS11170
   KEGG R02557

27. AMP:diphosphate phospho-D-ribosyltransferase, EC 2.4.2.7, 2.4.2.8
   PRPP + Adenine -> PPi + AMP + H+  (cytosol)
   Genes: LHK_RS02060
   KEGG R00190

28. Adenosine:phosphate alpha-D-ribosyltransferase, EC 2.4.2.1
   Phosphate + Adenosine <-> Adenine + Ribose 1-phosphate  (cytosol)
   Genes: LHK_RS11170
   KEGG R01561

29. ATP:dGDP phosphotransferase, EC 2.7.4.6
   ATP + dGDP <-> ADP + dGTP  (cytosol)
   Genes: LHK_RS03240
   KEGG R01857

30. rxn04457
   5-Hydroxy-2-oxo-4-ureido-2,5-dihydro-1H-imidazole-5-carboxylate -> CO2 + (R)-Allantoin  (cytosol)
   KEGG R06605

31. 5-phosphoribosylamine:diphosphate phospho-alpha-D-ribosyltransferase (glutamate-amidating), EC 2.4.2.14
   H2O + L-Glutamine + PRPP -> PPi + L-Glutamate + H+ + 5-Phosphoribosylamine  (cytosol)
   Genes: LHK_RS09595
   KEGG R01072

32. 5-Phospho-D-ribosylamine:glycine ligase (ADP-forming), EC 6.3.4.13
   ATP + Glycine + 5-Phosphoribosylamine -> ADP + Phosphate + H+ + GAR  (cytosol)
   Genes: LHK_RS14740
   KEGG R04144

33. ATP:GDP phosphotransferase, EC 2.7.4.6
   ATP + GDP <-> ADP + GTP  (cytosol)
   Genes: LHK_RS03240
   KEGG R00330

34. P1,P4-bis(5'-adenosyl)-tetraphosphate nucleotidebisphosphohydrolase, EC 3.6.1.41
   H2O + AppppA -> 2 ADP  (cytosol)
   Genes: LHK_RS01540
   KEGG R00125

35. ATP:(d)GMP phosphotransferase, EC 2.7.4.12, 2.7.4.8
   ATP + H+ + dGMP <-> ADP + dGDP  (cytosol)
   Genes: LHK_RS02180 and LHK_RS07265
   KEGG R02090

36. 1-(5-Phosphoribosyl)-5-amino-4-carboxyimidazole:L-aspartate ligase (ADP-forming), EC 6.3.2.6
   ATP + L-Aspartate + 5'-Phosphoribosyl-4-carboxy-5-aminoimidazole -> ADP + Phosphate + H+ + SAICAR  (cytosol)
   Genes: LHK_RS14120
   KEGG R04591

37. ATP:IDP phosphotransferase, EC 2.7.4.6
   ATP + IDP <-> ADP + ITP  (cytosol)
   Genes: LHK_RS03240
   KEGG R00722

38. ADPribose ribophosphohydrolase, EC 3.6.1.-, 3.6.1.13, 3.6.1.21
   H2O + ADPribose -> AMP + 2 H+ + ribose-5-phosphate  (cytosol)
   Genes: LHK_RS10270
   KEGG R01054_C00117xC03736

39. 2'-Deoxyadenosine 5'-diphosphate:oxidized-thioredoxin 2'-oxidoreductase, EC 1.17.4.1
   ADP + trdrd -> H2O + dADP + trdox  (cytosol)
   Genes: LHK_RS08205 or LHK_RS08215
   KEGG R02017

40. ATP:dAMP phosphotransferase, EC 2.7.4.11, 2.7.4.3
   ATP + H+ + dAMP <-> ADP + dADP  (cytosol)
   Genes: LHK_RS05215
   KEGG R01547

41. ATP:dADP phosphotransferase, EC 2.7.4.6
   ATP + dADP <-> ADP + dATP  (cytosol)
   Genes: LHK_RS03240
   KEGG R01137

42. ATP:sulfate adenylyltransferase, EC 2.7.7.4
   ATP + Sulfate <-> PPi + APS  (cytosol)
   Genes: LHK_RS07705 or LHK_RS07710
   KEGG R00529

43. ATP:GTP 3'-diphosphotransferase, EC 2.7.6.5
   ATP + GTP <-> AMP + 2 H+ + Guanosine 5'-triphosphate,3'-diphosphate  (cytosol)
   Genes: LHK_RS12690 or LHK_RS02190
   KEGG R00429

44. Urea amidohydrolase, EC 3.5.1.5
   H2O + 2 H+ + Urea -> CO2 + 2 NH3  (cytosol)
   Genes: (LHK_RS04885 and LHK_RS04895 and LHK_RS04890) or (LHK_RS04915 and LHK_RS04920 and LHK_RS04925)
   KEGG R00131

45. 2'-Deoxyguanosine 5'-diphosphate:oxidized-thioredoxin 2'-oxidoreductase, EC 1.17.4.1
   GDP + trdrd -> H2O + dGDP + trdox  (cytosol)
   Genes: LHK_RS08205 or LHK_RS08215
   KEGG R02019

46. ATP:carbamate phosphotransferase, EC 2.7.2.2
   ATP + CO2 + NH3 <-> ADP + 2 H+ + Carbamoylphosphate  (cytosol)
   Genes: LHK_RS12455
   KEGG R00150

47. Deoxyadenosine aminohydrolase, EC 3.5.4.4
   H2O + H+ + Deoxyadenosine -> NH3 + Deoxyinosine  (cytosol)
   Genes: LHK_RS05650
   KEGG R02556

48. Adenosine aminohydrolase, EC 3.5.4.4
   H2O + H+ + Adenosine -> NH3 + Inosine  (cytosol)
   Genes: LHK_RS05650
   KEGG R01560

49. 2'-Deoxyadenosine 5'-triphosphate:oxydized-thioredoxin 2'-oxidoreductase, EC 1.17.4.2
   ATP + trdrd -> H2O + dATP + trdox  (cytosol)
   Genes: LHK_RS10250
   KEGG R02014

Subsystem: Purine metabolism